AGORA2 Klebsiella pneumoniae NTUH K2044: Vitamin B6 metabolism
Organism: Klebsiella pneumoniae NTUH K2044
15 reactions and 29 genes.
Reactions are grouped by the subsystem they have in other AGORA2 strains.

- D-Erythrose 4-phosphate + Water + Nicotinamide adenine dinucleotide ⇌ 4-Phospho-D-erythronate + 2 proton + Nicotinamide adenine dinucleotide - reduced in the cytoplasm. Erythrose 4-phosphate dehydrogenase (EC 1.2.1.72), encoded by 484021.4.2193.peg. MetaNetX MNXR1822.
- 4-Phospho-D-erythronate + Nicotinamide adenine dinucleotide ⇌ proton + Nicotinamide adenine dinucleotide - reduced + 2-Oxo-3-hydroxy-4-phosphobutanoate in the cytoplasm. Erythronate 4-phosphate (4per) dehydrogenase (EC 1.1.1.290), encoded by 484021.4.1379_4.peg or 484021.4.1380_4.peg or 484021.4.2326_4.peg or 484021.4.3453_3.peg or 484021.4.3711_4.peg or 484021.4.964_4.peg. MetaNetX MNXR4160.
- L-glutamate + 2-Oxo-3-hydroxy-4-phosphobutanoate ⇌ 2-Oxoglutarate + O-Phospho-4-hydroxy-L-threonine in the cytoplasm. O-Phospho-4-hydroxy-L-threonine:2-oxoglutarate aminotransferase (EC 2.6.1.52), encoded by 484021.4.1669.peg. MetaNetX MNXR32039.
- Water + O-Phospho-4-hydroxy-L-threonine → 4-Hydroxy-L-threonine + hydrogenphosphate in the cytoplasm. 4-Hydroxy-L-threonine synthase (EC 4.2.3.1), encoded by KP1_RS03970 or WP_002887863.1. MetaNetX MNXR239.
- Nicotinamide adenine dinucleotide + O-Phospho-4-hydroxy-L-threonine ⇌ 2-Amino-3-oxo-4-phosphonooxybutyrate + proton + Nicotinamide adenine dinucleotide - reduced in the cytoplasm. NAD-dependent threonine 4-phosphate dehydrogenase (EC 1.1.1.262), encoded by 484021.4.1858_7.peg or 484021.4.2330_7.peg or 484021.4.748_6.peg. MetaNetX MNXR85368.
- 2-Amino-3-oxo-4-phosphonooxybutyrate + proton → 3-Amino-2-oxopropyl phosphate + Carbon dioxide in the cytoplasm. 4-hydroxythreonine-4-phosphate dehydrogenase (EC 1.1.1.262), encoded by KP1_RS12455 or WP_004151623.1 or KP1_RS09970 or WP_004179336.1 or KP1_RS04155. MetaNetX MNXR85587.
- 3-Amino-2-oxopropyl phosphate + 1-deoxy-D-xylulose 5-phosphate → 2 Water + proton + Pyridoxine 5-phosphate + hydrogenphosphate in the cytoplasm. pyridoxine 5-phosphate synthase (EC 2.6.99.2), encoded by 484021.4.3626.peg. MetaNetX MNXR8716.
- O2 + Pyridoxine 5-phosphate → Hydrogen peroxide + Pyridoxal 5-phosphate in the cytoplasm. Pyridoxine 5-Phosphate Oxidase (EC 1.4.3.5), encoded by 484021.4.2672.peg. MetaNetX MNXR4138.
- Water + Pyridoxal 5-phosphate → hydrogenphosphate + Pyridoxal in the cytoplasm. Pyridoxal 5-Phosphate Phosphatase (EC 3.1.3.74), encoded by 484021.4.1506_16.peg. Rhea 20536; KEGG R00173; MetaNetX MNXR103368.
- ATP + Pyridoxal → ADP + proton + Pyridoxal 5-phosphate in the cytoplasm. Pyridoxal Kinase (EC 2.7.1.35), encoded by 484021.4.2670_11.peg or 484021.4.3503_11.peg. Rhea 10227; KEGG R00174; MetaNetX MNXR103361.
- Nicotinamide adenine dinucleotide + Pyridoxine 5-phosphate → proton + Nicotinamide adenine dinucleotide - reduced + Pyridoxal 5-phosphate in the cytoplasm. pyridoxine 5-phosphate oxidase (anaerboic (EC 1.4.3.5), no gene assigned.
- Nicotinamide adenine dinucleotide + O-Phospho-4-hydroxy-L-threonine ⇌ 3-Amino-2-oxopropyl phosphate + Carbon dioxide + Nicotinamide adenine dinucleotide - reduced in the cytoplasm. 4-(phosphonooxy)threonine:NAD oxidoreductase, encoded by KP1_RS04155 or WP_004179336.1 or KP1_RS09970 or WP_004151623.1 or KP1_RS12455.
- ATP + Pyridoxamine → ADP + proton + Pyridoxamine 5-phosphate in the cytoplasm. Pyridoxamine Kinase (EC 2.7.1.35), encoded by WP_002907739.1 or KP1_RS14225 or KP1_RS18685 or KP1_RS03965 or WP_002887853.1. Rhea 25107; KEGG R02493; MetaNetX MNXR103357.
- Water + O2 + Pyridoxamine 5-phosphate → Hydrogen peroxide + Ammonium + Pyridoxal 5-phosphate in the cytoplasm. Pyridoxamine 5-Phosphate Oxidase (EC 1.4.3.5), encoded by KP1_RS14235. MetaNetX MNXR84084.
- ATP + Pyridoxine → ADP + proton + Pyridoxine 5-phosphate in the cytoplasm. Pyridoxine Kinase (EC 2.7.1.35), encoded by KP1_RS18685 or KP1_RS14225 or WP_002907739.1 or KP1_RS03965 or WP_002887853.1. Rhea 25111; KEGG R01909; MetaNetX MNXR103362.